One subsystem of Rhodosporidium toruloides-GEM_v1.3.0 (SysBioChalmers/MESBcourse), a genome-scale metabolic model of Rhodotorula toruloides NP11: 75 reactions and 9 genes.
The model file names no subsystems; reactions are grouped by the subsystem or pathway that their identifiers have in BiGG, VMH, KEGG or MetaCyc, so a group may be only a fragment of its pathway.

- 7.53449 prot_M7WYQ3 [cytoplasm] + H2O [endoplasmic reticulum] + mannosylinositol phosphorylceramide A (C24) [endoplasmic reticulum] → ceramide-1 (C24) [endoplasmic reticulum] + mannose-1D-myo-inositol 1-phosphate [endoplasmic reticulum]. IPS phospholipase C (EC 3.1.4.-), encoded by RHTO_00160. Included by getModelFromHomology
- 0.00225983 prot_M7X540 [cytoplasm] + ceramide-1 (C24) [endoplasmic reticulum] + H+ [endoplasmic reticulum] + NADPH [endoplasmic reticulum] + oxygen [endoplasmic reticulum] → ceramide-2 (C24) [endoplasmic reticulum] + H2O [endoplasmic reticulum] + NADP(+) [endoplasmic reticulum]. ceramide-1 hydroxylase (24C) (EC 1.-.-.-), encoded by RHTO_02938. Included by getModelFromHomology
- 7.47546 prot_M7WYQ3 [cytoplasm] + H2O [endoplasmic reticulum] + mannosylinositol phosphorylceramide A (C26) [endoplasmic reticulum] → ceramide-1 (C26) [endoplasmic reticulum] + mannose-1D-myo-inositol 1-phosphate [endoplasmic reticulum]. IPS phospholipase C (EC 3.1.4.-), encoded by RHTO_00160. Included by getModelFromHomology
- 1.08605 prot_M7X540 [cytoplasm] + ceramide-1 (C26) [endoplasmic reticulum] + H+ [endoplasmic reticulum] + NADPH [endoplasmic reticulum] + oxygen [endoplasmic reticulum] → ceramide-2 (C26) [endoplasmic reticulum] + H2O [endoplasmic reticulum] + NADP(+) [endoplasmic reticulum]. ceramide-1 hydroxylase (26C) (EC 1.-.-.-), encoded by RHTO_02938. Included by getModelFromHomology
- 7.99733 prot_M7WYQ3 [cytoplasm] + H2O [endoplasmic reticulum] + mannosylinositol phosphorylceramide B' (C24) [endoplasmic reticulum] → ceramide-2' (C24) [endoplasmic reticulum] + mannose-1D-myo-inositol 1-phosphate [endoplasmic reticulum]. IPS phospholipase C (EC 3.1.4.-), encoded by RHTO_00160. Included by getModelFromHomology
- 7.90591 prot_M7WYQ3 [cytoplasm] + H2O [endoplasmic reticulum] + mannosylinositol phosphorylceramide B' (C26) [endoplasmic reticulum] → ceramide-2' (C26) [endoplasmic reticulum] + mannose-1D-myo-inositol 1-phosphate [endoplasmic reticulum]. IPS phospholipase C (EC 3.1.4.-), encoded by RHTO_00160. Included by getModelFromHomology
- 8.02088 prot_M7WYQ3 [cytoplasm] + H2O [endoplasmic reticulum] + mannosylinositol phosphorylceramide B (C24) [endoplasmic reticulum] → ceramide-2 (C24) [endoplasmic reticulum] + mannose-1D-myo-inositol 1-phosphate [endoplasmic reticulum]. IPS phospholipase C (EC 3.1.4.-), encoded by RHTO_00160. Included by getModelFromHomology
- 7.92748 prot_M7WYQ3 [cytoplasm] + H2O [endoplasmic reticulum] + mannosylinositol phosphorylceramide B (C26) [endoplasmic reticulum] → ceramide-2 (C26) [endoplasmic reticulum] + mannose-1D-myo-inositol 1-phosphate [endoplasmic reticulum]. IPS phospholipase C (EC 3.1.4.-), encoded by RHTO_00160. Included by getModelFromHomology
- 8.60999 prot_M7WYQ3 [cytoplasm] + H2O [endoplasmic reticulum] + mannosylinositol phosphorylceramide C (C24) [endoplasmic reticulum] → ceramide-3 (C24) [endoplasmic reticulum] + mannose-1D-myo-inositol 1-phosphate [endoplasmic reticulum]. IPS phospholipase C (EC 3.1.4.-), encoded by RHTO_00160. Included by getModelFromHomology
- 8.47215 prot_M7WYQ3 [cytoplasm] + H2O [endoplasmic reticulum] + mannosylinositol phosphorylceramide C (C26) [endoplasmic reticulum] → ceramide-3 (C26) [endoplasmic reticulum] + mannose-1D-myo-inositol 1-phosphate [endoplasmic reticulum]. IPS phospholipase C (EC 3.1.4.-), encoded by RHTO_00160. Included by getModelFromHomology
- 8.59019 prot_M7WYQ3 [cytoplasm] + H2O [endoplasmic reticulum] + mannosylinositol phosphorylceramide D (C24) [endoplasmic reticulum] → ceramide-4 (C24) [endoplasmic reticulum] + mannose-1D-myo-inositol 1-phosphate [endoplasmic reticulum]. IPS phospholipase C (EC 3.1.4.-), encoded by RHTO_00160. Included by getModelFromHomology
- 8.45461 prot_M7WYQ3 [cytoplasm] + H2O [endoplasmic reticulum] + mannosylinositol phosphorylceramide D (C26) [endoplasmic reticulum] → ceramide-4 (C26) [endoplasmic reticulum] + mannose-1D-myo-inositol 1-phosphate [endoplasmic reticulum]. IPS phospholipase C (EC 3.1.4.-), encoded by RHTO_00160. Included by getModelFromHomology
- 7.52495 prot_M7WYQ3 [cytoplasm] + H2O [endoplasmic reticulum] + inositol phosphomannosylinositol phosphoceramide A (C24) [endoplasmic reticulum] → ceramide-1 (C24) [endoplasmic reticulum] + mannose-(1D-myo-inositol 1-phosphate)2 [endoplasmic reticulum]. IPS phospholipase C (EC 3.1.4.-), encoded by RHTO_00160. Included by getModelFromHomology
- 7.47375 prot_M7WYQ3 [cytoplasm] + H2O [endoplasmic reticulum] + inositol phosphomannosylinositol phosphoceramide A (C26) [endoplasmic reticulum] → ceramide-1 (C26) [endoplasmic reticulum] + mannose-(1D-myo-inositol 1-phosphate)2 [endoplasmic reticulum]. IPS phospholipase C (EC 3.1.4.-), encoded by RHTO_00160. Included by getModelFromHomology
- 7.92748 prot_M7WYQ3 [cytoplasm] + H2O [endoplasmic reticulum] + inositol phosphomannosylinositol phosphoceramide B' (C24) [endoplasmic reticulum] → ceramide-2' (C24) [endoplasmic reticulum] + mannose-(1D-myo-inositol 1-phosphate)2 [endoplasmic reticulum]. IPS phospholipase C (EC 3.1.4.-), encoded by RHTO_00160. Included by getModelFromHomology
- 7.85129 prot_M7WYQ3 [cytoplasm] + H2O [endoplasmic reticulum] + inositol phosphomannosylinositol phosphoceramide B' (C26) [endoplasmic reticulum] → ceramide-2' (C26) [endoplasmic reticulum] + mannose-(1D-myo-inositol 1-phosphate)2 [endoplasmic reticulum]. IPS phospholipase C (EC 3.1.4.-), encoded by RHTO_00160. Included by getModelFromHomology
- 7.94773 prot_M7WYQ3 [cytoplasm] + H2O [endoplasmic reticulum] + inositol phosphomannosylinositol phosphoceramide B (C24) [endoplasmic reticulum] → ceramide-2 (C24) [endoplasmic reticulum] + mannose-(1D-myo-inositol 1-phosphate)2 [endoplasmic reticulum]. IPS phospholipase C (EC 3.1.4.-), encoded by RHTO_00160. Included by getModelFromHomology
- 7.8702 prot_M7WYQ3 [cytoplasm] + H2O [endoplasmic reticulum] + inositol phosphomannosylinositol phosphoceramide B (C26) [endoplasmic reticulum] → ceramide-2 (C26) [endoplasmic reticulum] + mannose-(1D-myo-inositol 1-phosphate)2 [endoplasmic reticulum]. IPS phospholipase C (EC 3.1.4.-), encoded by RHTO_00160. Included by getModelFromHomology
- 8.45571 prot_M7WYQ3 [cytoplasm] + H2O [endoplasmic reticulum] + inositol phosphomannosylinositol phosphoceramide C (C24) [endoplasmic reticulum] → ceramide-3 (C24) [endoplasmic reticulum] + mannose-(1D-myo-inositol 1-phosphate)2 [endoplasmic reticulum]. IPS phospholipase C (EC 3.1.4.-), encoded by RHTO_00160. Included by getModelFromHomology
- 7.69054 prot_M7WYQ3 [cytoplasm] + H2O [endoplasmic reticulum] + inositol phosphomannosylinositol phosphoceramide C (C26) [endoplasmic reticulum] → ceramide-3 (C26) [endoplasmic reticulum] + mannose-(1D-myo-inositol 1-phosphate)2 [endoplasmic reticulum]. IPS phospholipase C (EC 3.1.4.-), encoded by RHTO_00160. Included by getModelFromHomology
- 8.43933 prot_M7WYQ3 [cytoplasm] + H2O [endoplasmic reticulum] + inositol phosphomannosylinositol phosphoceramide D (C24) [endoplasmic reticulum] → ceramide-4 (C24) [endoplasmic reticulum] + mannose-(1D-myo-inositol 1-phosphate)2 [endoplasmic reticulum]. IPS phospholipase C (EC 3.1.4.-), encoded by RHTO_00160. Included by getModelFromHomology
- 8.33015 prot_M7WYQ3 [cytoplasm] + H2O [endoplasmic reticulum] + inositol phosphomannosylinositol phosphoceramide D (C26) [endoplasmic reticulum] → ceramide-4 (C26) [endoplasmic reticulum] + mannose-(1D-myo-inositol 1-phosphate)2 [endoplasmic reticulum]. IPS phospholipase C (EC 3.1.4.-), encoded by RHTO_00160. Included by getModelFromHomology
- 6.83299 prot_M7WYQ3 [cytoplasm] + H2O [mitochondrion] + inositol-P-ceramide A (C24) [mitochondrion] → 1D-myo-inositol 3-phosphate [mitochondrion] + ceramide-1 (C24) [mitochondrion]. IPS phospholipase C (EC 3.1.4.-), encoded by RHTO_00160. Included by getModelFromHomology
- 7.21348 prot_M7WYQ3 [cytoplasm] + H2O [mitochondrion] + inositol-P-ceramide A (C26) [mitochondrion] → 1D-myo-inositol 3-phosphate [mitochondrion] + ceramide-1 (C26) [mitochondrion]. IPS phospholipase C (EC 3.1.4.-), encoded by RHTO_00160. Included by getModelFromHomology
- 7.74338 prot_M7WYQ3 [cytoplasm] + H2O [mitochondrion] + inositol-P-ceramide B' (C24) [mitochondrion] → 1D-myo-inositol 3-phosphate [mitochondrion] + ceramide-2' (C24) [mitochondrion]. IPS phospholipase C (EC 3.1.4.-), encoded by RHTO_00160. Included by getModelFromHomology
- 7.7005 prot_M7WYQ3 [cytoplasm] + H2O [mitochondrion] + inositol-P-ceramide B' (C26) [mitochondrion] → 1D-myo-inositol 3-phosphate [mitochondrion] + ceramide-2' (C26) [mitochondrion]. IPS phospholipase C (EC 3.1.4.-), encoded by RHTO_00160. Included by getModelFromHomology
- 7.76916 prot_M7WYQ3 [cytoplasm] + H2O [mitochondrion] + inositol-P-ceramide B (C24) [mitochondrion] → 1D-myo-inositol 3-phosphate [mitochondrion] + ceramide-2 (C24) [mitochondrion]. IPS phospholipase C (EC 3.1.4.-), encoded by RHTO_00160. Included by getModelFromHomology
- 7.72508 prot_M7WYQ3 [cytoplasm] + H2O [mitochondrion] + inositol-P-ceramide B (C26) [mitochondrion] → 1D-myo-inositol 3-phosphate [mitochondrion] + ceramide-2 (C26) [mitochondrion]. IPS phospholipase C (EC 3.1.4.-), encoded by RHTO_00160. Included by getModelFromHomology
- 8.41976 prot_M7WYQ3 [cytoplasm] + H2O [mitochondrion] + inositol-P-ceramide C (C24) [mitochondrion] → 1D-myo-inositol 3-phosphate [mitochondrion] + ceramide-3 (C24) [mitochondrion]. IPS phospholipase C (EC 3.1.4.-), encoded by RHTO_00160. Included by getModelFromHomology
- 8.34824 prot_M7WYQ3 [cytoplasm] + H2O [mitochondrion] + inositol-P-ceramide C (C26) [mitochondrion] → 1D-myo-inositol 3-phosphate [mitochondrion] + ceramide-3 (C26) [mitochondrion]. IPS phospholipase C (EC 3.1.4.-), encoded by RHTO_00160. Included by getModelFromHomology
- 7.86878 prot_M7WYQ3 [cytoplasm] + H2O [mitochondrion] + inositol-P-ceramide D (C24) [mitochondrion] → 1D-myo-inositol 3-phosphate [mitochondrion] + ceramide-4 (C24) [mitochondrion]. IPS phospholipase C (EC 3.1.4.-), encoded by RHTO_00160. Included by getModelFromHomology
- 7.82123 prot_M7WYQ3 [cytoplasm] + H2O [mitochondrion] + inositol-P-ceramide D (C26) [mitochondrion] → 1D-myo-inositol 3-phosphate [mitochondrion] + ceramide-4 (C26) [mitochondrion]. IPS phospholipase C (EC 3.1.4.-), encoded by RHTO_00160. Included by getModelFromHomology
- 7.53449 prot_M7WYQ3 [cytoplasm] + H2O [mitochondrion] + mannosylinositol phosphorylceramide A (C24) [mitochondrion] → ceramide-1 (C24) [mitochondrion] + mannose-1D-myo-inositol 1-phosphate [mitochondrion]. IPS phospholipase C (EC 3.1.4.-), encoded by RHTO_00160. Included by getModelFromHomology
- 7.47546 prot_M7WYQ3 [cytoplasm] + H2O [mitochondrion] + mannosylinositol phosphorylceramide A (C26) [mitochondrion] → ceramide-1 (C26) [mitochondrion] + mannose-1D-myo-inositol 1-phosphate [mitochondrion]. IPS phospholipase C (EC 3.1.4.-), encoded by RHTO_00160. Included by getModelFromHomology
- 7.99733 prot_M7WYQ3 [cytoplasm] + H2O [mitochondrion] + mannosylinositol phosphorylceramide B' (C24) [mitochondrion] → ceramide-2' (C24) [mitochondrion] + mannose-1D-myo-inositol 1-phosphate [mitochondrion]. IPS phospholipase C (EC 3.1.4.-), encoded by RHTO_00160. Included by getModelFromHomology
- 7.90591 prot_M7WYQ3 [cytoplasm] + H2O [mitochondrion] + mannosylinositol phosphorylceramide B' (C26) [mitochondrion] → ceramide-2' (C26) [mitochondrion] + mannose-1D-myo-inositol 1-phosphate [mitochondrion]. IPS phospholipase C (EC 3.1.4.-), encoded by RHTO_00160. Included by getModelFromHomology
- 8.02088 prot_M7WYQ3 [cytoplasm] + H2O [mitochondrion] + mannosylinositol phosphorylceramide B (C24) [mitochondrion] → ceramide-2 (C24) [mitochondrion] + mannose-1D-myo-inositol 1-phosphate [mitochondrion]. IPS phospholipase C (EC 3.1.4.-), encoded by RHTO_00160. Included by getModelFromHomology
- 7.92748 prot_M7WYQ3 [cytoplasm] + H2O [mitochondrion] + mannosylinositol phosphorylceramide B (C26) [mitochondrion] → ceramide-2 (C26) [mitochondrion] + mannose-1D-myo-inositol 1-phosphate [mitochondrion]. IPS phospholipase C (EC 3.1.4.-), encoded by RHTO_00160. Included by getModelFromHomology
- 8.60999 prot_M7WYQ3 [cytoplasm] + H2O [mitochondrion] + mannosylinositol phosphorylceramide C (C24) [mitochondrion] → ceramide-3 (C24) [mitochondrion] + mannose-1D-myo-inositol 1-phosphate [mitochondrion]. IPS phospholipase C (EC 3.1.4.-), encoded by RHTO_00160. Included by getModelFromHomology
- 8.47215 prot_M7WYQ3 [cytoplasm] + H2O [mitochondrion] + mannosylinositol phosphorylceramide C (C26) [mitochondrion] → ceramide-3 (C26) [mitochondrion] + mannose-1D-myo-inositol 1-phosphate [mitochondrion]. IPS phospholipase C (EC 3.1.4.-), encoded by RHTO_00160. Included by getModelFromHomology
- 8.59019 prot_M7WYQ3 [cytoplasm] + H2O [mitochondrion] + mannosylinositol phosphorylceramide D (C24) [mitochondrion] → ceramide-4 (C24) [mitochondrion] + mannose-1D-myo-inositol 1-phosphate [mitochondrion]. IPS phospholipase C (EC 3.1.4.-), encoded by RHTO_00160. Included by getModelFromHomology
- 8.45461 prot_M7WYQ3 [cytoplasm] + H2O [mitochondrion] + mannosylinositol phosphorylceramide D (C26) [mitochondrion] → ceramide-4 (C26) [mitochondrion] + mannose-1D-myo-inositol 1-phosphate [mitochondrion]. IPS phospholipase C (EC 3.1.4.-), encoded by RHTO_00160. Included by getModelFromHomology
- 7.52495 prot_M7WYQ3 [cytoplasm] + H2O [mitochondrion] + inositol phosphomannosylinositol phosphoceramide A (C24) [mitochondrion] → ceramide-1 (C24) [mitochondrion] + mannose-(1D-myo-inositol 1-phosphate)2 [mitochondrion]. IPS phospholipase C (EC 3.1.4.-), encoded by RHTO_00160. Included by getModelFromHomology
- 7.47375 prot_M7WYQ3 [cytoplasm] + H2O [mitochondrion] + inositol phosphomannosylinositol phosphoceramide A (C26) [mitochondrion] → ceramide-1 (C26) [mitochondrion] + mannose-(1D-myo-inositol 1-phosphate)2 [mitochondrion]. IPS phospholipase C (EC 3.1.4.-), encoded by RHTO_00160. Included by getModelFromHomology
- 7.92748 prot_M7WYQ3 [cytoplasm] + H2O [mitochondrion] + inositol phosphomannosylinositol phosphoceramide B' (C24) [mitochondrion] → ceramide-2' (C24) [mitochondrion] + mannose-(1D-myo-inositol 1-phosphate)2 [mitochondrion]. IPS phospholipase C (EC 3.1.4.-), encoded by RHTO_00160. Included by getModelFromHomology
- 7.85129 prot_M7WYQ3 [cytoplasm] + H2O [mitochondrion] + inositol phosphomannosylinositol phosphoceramide B' (C26) [mitochondrion] → ceramide-2' (C26) [mitochondrion] + mannose-(1D-myo-inositol 1-phosphate)2 [mitochondrion]. IPS phospholipase C (EC 3.1.4.-), encoded by RHTO_00160. Included by getModelFromHomology
- 7.94773 prot_M7WYQ3 [cytoplasm] + H2O [mitochondrion] + inositol phosphomannosylinositol phosphoceramide B (C24) [mitochondrion] → ceramide-2 (C24) [mitochondrion] + mannose-(1D-myo-inositol 1-phosphate)2 [mitochondrion]. IPS phospholipase C (EC 3.1.4.-), encoded by RHTO_00160. Included by getModelFromHomology
- 7.8702 prot_M7WYQ3 [cytoplasm] + H2O [mitochondrion] + inositol phosphomannosylinositol phosphoceramide B (C26) [mitochondrion] → ceramide-2 (C26) [mitochondrion] + mannose-(1D-myo-inositol 1-phosphate)2 [mitochondrion]. IPS phospholipase C (EC 3.1.4.-), encoded by RHTO_00160. Included by getModelFromHomology
- 8.45571 prot_M7WYQ3 [cytoplasm] + H2O [mitochondrion] + inositol phosphomannosylinositol phosphoceramide C (C24) [mitochondrion] → ceramide-3 (C24) [mitochondrion] + mannose-(1D-myo-inositol 1-phosphate)2 [mitochondrion]. IPS phospholipase C (EC 3.1.4.-), encoded by RHTO_00160. Included by getModelFromHomology
- 7.69054 prot_M7WYQ3 [cytoplasm] + H2O [mitochondrion] + inositol phosphomannosylinositol phosphoceramide C (C26) [mitochondrion] → ceramide-3 (C26) [mitochondrion] + mannose-(1D-myo-inositol 1-phosphate)2 [mitochondrion]. IPS phospholipase C (EC 3.1.4.-), encoded by RHTO_00160. Included by getModelFromHomology
- 8.43933 prot_M7WYQ3 [cytoplasm] + H2O [mitochondrion] + inositol phosphomannosylinositol phosphoceramide D (C24) [mitochondrion] → ceramide-4 (C24) [mitochondrion] + mannose-(1D-myo-inositol 1-phosphate)2 [mitochondrion]. IPS phospholipase C (EC 3.1.4.-), encoded by RHTO_00160. Included by getModelFromHomology
- 8.33015 prot_M7WYQ3 [cytoplasm] + H2O [mitochondrion] + inositol phosphomannosylinositol phosphoceramide D (C26) [mitochondrion] → ceramide-4 (C26) [mitochondrion] + mannose-(1D-myo-inositol 1-phosphate)2 [mitochondrion]. IPS phospholipase C (EC 3.1.4.-), encoded by RHTO_00160. Included by getModelFromHomology
- 6.83299 prot_M7WYQ3 [cytoplasm] + H2O [endoplasmic reticulum] + inositol-P-ceramide A (C24) [endoplasmic reticulum] → 1D-myo-inositol 1-phosphate [endoplasmic reticulum] + ceramide-1 (C24) [endoplasmic reticulum]. IPS phospholipase C (EC 3.1.4.-), encoded by RHTO_00160. Included by getModelFromHomology
- 7.21348 prot_M7WYQ3 [cytoplasm] + H2O [endoplasmic reticulum] + inositol-P-ceramide A (C26) [endoplasmic reticulum] → 1D-myo-inositol 1-phosphate [endoplasmic reticulum] + ceramide-1 (C26) [endoplasmic reticulum]. IPS phospholipase C (EC 3.1.4.-), encoded by RHTO_00160. Included by getModelFromHomology
- 7.74338 prot_M7WYQ3 [cytoplasm] + H2O [endoplasmic reticulum] + inositol-P-ceramide B' (C24) [endoplasmic reticulum] → 1D-myo-inositol 1-phosphate [endoplasmic reticulum] + ceramide-2' (C24) [endoplasmic reticulum]. IPS phospholipase C (EC 3.1.4.-), encoded by RHTO_00160. Included by getModelFromHomology
- 7.7005 prot_M7WYQ3 [cytoplasm] + H2O [endoplasmic reticulum] + inositol-P-ceramide B' (C26) [endoplasmic reticulum] → 1D-myo-inositol 1-phosphate [endoplasmic reticulum] + ceramide-2' (C26) [endoplasmic reticulum]. IPS phospholipase C (EC 3.1.4.-), encoded by RHTO_00160. Included by getModelFromHomology
- 7.76916 prot_M7WYQ3 [cytoplasm] + H2O [endoplasmic reticulum] + inositol-P-ceramide B (C24) [endoplasmic reticulum] → 1D-myo-inositol 1-phosphate [endoplasmic reticulum] + ceramide-2 (C24) [endoplasmic reticulum]. IPS phospholipase C (EC 3.1.4.-), encoded by RHTO_00160. Included by getModelFromHomology
- 7.72508 prot_M7WYQ3 [cytoplasm] + H2O [endoplasmic reticulum] + inositol-P-ceramide B (C26) [endoplasmic reticulum] → 1D-myo-inositol 1-phosphate [endoplasmic reticulum] + ceramide-2 (C26) [endoplasmic reticulum]. IPS phospholipase C (EC 3.1.4.-), encoded by RHTO_00160. Included by getModelFromHomology
- 8.41976 prot_M7WYQ3 [cytoplasm] + H2O [endoplasmic reticulum] + inositol-P-ceramide C (C24) [endoplasmic reticulum] → 1D-myo-inositol 1-phosphate [endoplasmic reticulum] + ceramide-3 (C24) [endoplasmic reticulum]. IPS phospholipase C (EC 3.1.4.-), encoded by RHTO_00160. Included by getModelFromHomology
- 8.34824 prot_M7WYQ3 [cytoplasm] + H2O [endoplasmic reticulum] + inositol-P-ceramide C (C26) [endoplasmic reticulum] → 1D-myo-inositol 1-phosphate [endoplasmic reticulum] + ceramide-3 (C26) [endoplasmic reticulum]. IPS phospholipase C (EC 3.1.4.-), encoded by RHTO_00160. Included by getModelFromHomology
- 7.86878 prot_M7WYQ3 [cytoplasm] + H2O [endoplasmic reticulum] + inositol-P-ceramide D (C24) [endoplasmic reticulum] → 1D-myo-inositol 1-phosphate [endoplasmic reticulum] + ceramide-4 (C24) [endoplasmic reticulum]. IPS phospholipase C (EC 3.1.4.-), encoded by RHTO_00160. Included by getModelFromHomology
- 7.82123 prot_M7WYQ3 [cytoplasm] + H2O [endoplasmic reticulum] + inositol-P-ceramide D (C26) [endoplasmic reticulum] → 1D-myo-inositol 1-phosphate [endoplasmic reticulum] + ceramide-4 (C26) [endoplasmic reticulum]. IPS phospholipase C (EC 3.1.4.-), encoded by RHTO_00160. Included by getModelFromHomology
- 13.5047 prot_M7WVB7 [cytoplasm] + 11.9055 prot_M7X121 [cytoplasm] + L-serine [endoplasmic reticulum] + palmitoyl-CoA [endoplasmic reticulum] → 3-ketosphinganine [endoplasmic reticulum] + carbon dioxide [endoplasmic reticulum] + coenzyme A [endoplasmic reticulum]. serine palmitotransferase (EC 2.3.1.50), encoded by RHTO_01432 and RHTO_06834. Included by getModelFromHomology
- 9.78946 prot_M7XRW5 [cytoplasm] + 3-ketosphinganine [endoplasmic reticulum] + 2 H+ [endoplasmic reticulum] + NADPH [endoplasmic reticulum] → NADP(+) [endoplasmic reticulum] + sphinganine [endoplasmic reticulum]. 3-dehydrosphinganine reductase (EC 1.1.1.102), encoded by RHTO_07838. Included by getModelFromHomology
- 217.629 prot_M7WTQ6 [cytoplasm] + sphinganine [endoplasmic reticulum] + tetracosanoyl-CoA [endoplasmic reticulum] → ceramide-1 (C24) [endoplasmic reticulum] + coenzyme A [endoplasmic reticulum] + H+ [endoplasmic reticulum]. ceramide-1 synthase (24C) (EC 2.3.1.24), encoded by RHTO_01531. Identified from homology to Yarrowia lipolytica
- 217.629 prot_M7WTQ6 [cytoplasm] + hexacosanoyl-CoA [endoplasmic reticulum] + sphinganine [endoplasmic reticulum] → ceramide-1 (C26) [endoplasmic reticulum] + coenzyme A [endoplasmic reticulum] + H+ [endoplasmic reticulum]. ceramide-1 synthase (26C) (EC 2.3.1.24), encoded by RHTO_01531. Identified from homology to Yarrowia lipolytica
- 1.19176 prot_M7X540 [cytoplasm] + H+ [endoplasmic reticulum] + NADPH [endoplasmic reticulum] + oxygen [endoplasmic reticulum] + sphinganine [endoplasmic reticulum] → H2O [endoplasmic reticulum] + NADP(+) [endoplasmic reticulum] + phytosphingosine [endoplasmic reticulum]. phytosphingosine synthesis (EC 1.-.-.-), encoded by RHTO_02938. Included by getModelFromHomology
- 217.629 prot_M7WTQ6 [cytoplasm] + phytosphingosine [endoplasmic reticulum] + tetracosanoyl-CoA [endoplasmic reticulum] → ceramide-2 (C24) [endoplasmic reticulum] + coenzyme A [endoplasmic reticulum] + H+ [endoplasmic reticulum]. ceramide-2 synthase (24C) (EC 2.3.1.24), encoded by RHTO_01531. Identified from homology to Yarrowia lipolytica
- 217.629 prot_M7WTQ6 [cytoplasm] + hexacosanoyl-CoA [endoplasmic reticulum] + phytosphingosine [endoplasmic reticulum] → ceramide-2 (C26) [endoplasmic reticulum] + coenzyme A [endoplasmic reticulum] + H+ [endoplasmic reticulum]. ceramide-2 synthase (26C) (EC 2.3.1.24), encoded by RHTO_01531. Identified from homology to Yarrowia lipolytica
- 422.756 prot_M7XII9 [cytoplasm] + ATP [endoplasmic reticulum] + phytosphingosine [endoplasmic reticulum] → ADP [endoplasmic reticulum] + H+ [endoplasmic reticulum] + phytosphingosine 1-phosphate [endoplasmic reticulum]. sphingolipid long chain base kinase (phytosphingosine) (EC 2.7.1.91), encoded by RHTO_06753. Included by getModelFromHomology
- 3.4313 prot_M7XJD3 [cytoplasm] + phytosphingosine 1-phosphate [endoplasmic reticulum] → 2-hydroxyhexadecanal [endoplasmic reticulum] + O-phosphoethanolamine [endoplasmic reticulum]. Phytosphingosine phosphate lyase (EC 4.1.2.27), encoded by RHTO_06018. Included by getModelFromHomology
- 5.80185 prot_M7X6X6 [cytoplasm] + H2O [endoplasmic reticulum] + phytosphingosine 1-phosphate [endoplasmic reticulum] → phosphate [endoplasmic reticulum] + phytosphingosine [endoplasmic reticulum]. sphingoid base-phosphate phosphatase (phytosphingosine 1-phosphate) (EC 3.1.3.-), encoded by RHTO_04435. Included by getModelFromHomology
- 422.756 prot_M7XII9 [cytoplasm] + ATP [endoplasmic reticulum] + sphinganine [endoplasmic reticulum] → ADP [endoplasmic reticulum] + H+ [endoplasmic reticulum] + sphinganine 1-phosphate [endoplasmic reticulum]. sphingolipid long chain base kinase (sphinganine) (EC 2.7.1.91), encoded by RHTO_06753. Included by getModelFromHomology
- 3.86134 prot_M7XJD3 [cytoplasm] + sphinganine 1-phosphate [endoplasmic reticulum] → hexadecanal [endoplasmic reticulum] + O-phosphoethanolamine [endoplasmic reticulum]. sphinganine phosphate lyase (EC 4.1.2.27), encoded by RHTO_06018. Included by getModelFromHomology
- 5.50973 prot_M7X6X6 [cytoplasm] + H2O [endoplasmic reticulum] + sphinganine 1-phosphate [endoplasmic reticulum] → phosphate [endoplasmic reticulum] + sphinganine [endoplasmic reticulum]. sphingoid base-phosphate phosphatase (sphinganine 1-phosphatase) (EC 3.1.3.-), encoded by RHTO_04435. Included by getModelFromHomology

Subsystem: Sphingolipid metabolism